Cysteine Metabolism in an organism or community that the file does not name
Subsystem of AA6 (Toepfer-Lab/C7-maize-syncom), a genome-scale metabolic model of an organism or community that the file does not name. It holds 15 reactions and 18 genes.
The model file names no subsystems; reactions are grouped by the subsystem or pathway that their identifiers have in BiGG, VMH, KEGG or MetaCyc, so a group may be only a fragment of its pathway.

reaction | equation | compartment | EC | gene rule | PMID
3SALATAi: 3-sulfino-alanine transaminase (irreversible) | 3-Sulfino-L-alanine + 2-Oxoglutarate + H+ <-> 3-Sulfinopyruvate + L-Glutamate | cytosol | 2.6.1.1 | - | -
AMPTASECG: Alanyl aminopeptidase (cys-gly) | Cys Gly + H2O -> L-Cysteine + Glycine | cytosol | 3.4.11.1, 3.4.11.2, 3.4.11.23, 3.4.13.-, 3.4.13.18 | WP_079215132.1 or WP_079215570.1 or WP_079215607.1 or WP_079216717.1 or WP_079218628.1 | -
CYSDS: Cysteine Desulfhydrase | L-Cysteine + H2O -> Hydrogen sulfide + Ammonium + Pyruvate | cytosol | 4.4.1.1, 4.4.1.28, 4.4.1.8 | WP_079214465.1 or WP_079215646.1 | -
CYSS: Cysteine synthase | O-Acetyl-L-serine + Hydrogen sulfide -> Acetate + L-Cysteine + H+ | cytosol | 2.5.1.47, 2.5.1.65 | WP_079216546.1 | -
CYSDSF: Cysteine desulfurase | L-Cysteine <-> L-Alanine + Sulfur | cytosol | - | WP_079215607.1 | -
CYSTA: Cysteine transaminase | 2-Oxoglutarate + L-Cysteine -> L-Glutamate + Mercaptopyruvate | cytosol | 2.6.1.1, 2.6.1.3 | WP_079214311.1 or WP_079217352.1 | -
ASPA2 | 3-Sulfino-L-alanine + 2-Oxoglutarate + H+ -> 3-Sulfinopyruvate + L-Glutamate | cytosol | - | WP_079214311.1 | -
CYSDDS: D-cysteine desulfhydrase | D-Cysteine + H2O -> Hydrogen sulfide + Ammonium + Pyruvate | cytosol | 4.4.1.15 | WP_079215646.1 | -
SADT2: Sulfate adenyltransferase | ATP + GTP + H2O + Sulfate -> Adenosine 5'-phosphosulfate + GDP + Phosphate + Diphosphate | cytosol | 2.7.7.4 | WP_079215563.1 | -
ADSK: Adenylyl-sulfate kinase | Adenosine 5'-phosphosulfate + ATP -> ADP + H+ + 3'-Phosphoadenylyl sulfate | cytosol | 2.7.1.25 | WP_079215563.1 | -
PAPSR: Phosphoadenylyl-sulfate reductase (thioredoxin) | 3'-Phosphoadenylyl sulfate + Reduced thioredoxin -> 2 H+ + Adenosine 3',5'-bisphosphate + Sulfite + Oxidized thioredoxin | cytosol | 1.8.4.8 | WP_050469112.1 or WP_079215160.1 | -
SULR: Sulfite reductase (NADPH2) | 5 H+ + 3 NADPH + Sulfite -> 3 H2O + Hydrogen sulfide + 3 NADP+ | cytosol | 1.8.1.2 | WP_079214811.1 or WP_079215559.1 or (WP_079215559.1 and WP_079216279.1) | -
SERAT: Serine O-acetyltransferase | Acetyl-CoA + L-Serine <-> O-Acetyl-L-serine + CoA | cytosol | 2.3.1.30 | WP_079215286.1 or WP_122984483.1 | -
SLCYSS: O-acetyl-L-serine sulfhydrylase | O-Acetyl-L-serine + Thiosulfate -> Acetate + S-Sulfo-L-cysteine | cytosol | 2.5.1.47 | WP_079216546.1 | -
SCYSSL: S-sulfo-L-cysteine sulfite lyase | 2 Reduced glutathione + S-Sulfo-L-cysteine -> L-Cysteine + Oxidized glutathione + H+ + Sulfite | cytosol | - | - | -